# Pyrimidine metabolism - Lacticaseibacillus paracasei N1115
KEGG pathway lpq00240
Organism: Lacticaseibacillus paracasei N1115 (Prokaryotes > Bacteria > Bacilli > Lacticaseibacillus)
The steps and any description are KEGG's general ones. This genome's genes are matched to them by orthology.
Class: Metabolism > Nucleotide metabolism

[Pyrimidine deoxyribonucleotide biosynthesis, UDP => dTTP (module M00938, complete in this genome)]
(1) UDP => dUDP. dUDP + Thioredoxin disulfide + H2O <=> Thioredoxin + UDP (R02018, EC 1.17.4.1). Catalysed by ribonucleoside-diphosphate reductase alpha chain: AF91_06530; ribonucleoside-diphosphate reductase beta chain: AF91_06525.
(2) dUDP <=> dUTP. ATP + dUDP <=> ADP + dUTP (R02331, EC 2.7.4.6). Catalysed by nucleoside-diphosphate kinase: AF91_10450.
(3) dUTP => dUMP. dUTP + H2O <=> dUMP + Diphosphate (R02100, EC 3.6.1.23). Catalysed by dUTP diphosphatase: AF91_11560.
(4) dUMP => dTMP. dUMP + 5,10-Methylenetetrahydrofolate <=> Dihydrofolate + dTMP (R02101, EC 2.1.1.45). Catalysed by thymidylate synthase: AF91_06950.
(5) dTMP => dTDP. ATP + dTMP <=> ADP + dTDP (R02094, EC 2.7.4.9). Catalysed by dTMP kinase: AF91_10885.
(6) dTDP <=> dTTP. ATP + dTDP <=> ADP + dTTP (R02093, EC 2.7.4.6). Catalysed by nucleoside-diphosphate kinase: AF91_10450.

[Pyrimidine ribonucleotide biosynthesis, UMP => UDP/UTP,CDP/CTP (module M00052, complete in this genome)]
(1) UMP <=> UDP. ATP + UMP <=> ADP + UDP (R00158, EC 2.7.4.22). Catalysed by uridylate kinase: pyrH (AF91_05975).
(2) UDP <=> UTP. ATP + UDP <=> ADP + UTP (R00156, EC 2.7.4.6). Catalysed by nucleoside-diphosphate kinase: AF91_10450.
(3) UTP => CTP. ATP + UTP + Ammonia <=> ADP + Orthophosphate + CTP (R00571, EC 6.3.4.2). Catalysed by CTP synthase: pyrG (AF91_12765). Alternatively: ATP + UTP + L-Glutamine + H2O <=> ADP + Orthophosphate + CTP + L-Glutamate (R00573, EC 6.3.4.2). Catalysed by CTP synthase: pyrG.
(4) CTP <=> CDP. ATP + CDP <=> ADP + CTP (R00570, EC 2.7.4.6). Catalysed by nucleoside-diphosphate kinase: AF91_10450.

[Deoxyribonucleotide biosynthesis, ADP/GDP/CDP/UDP => dATP/dGTP/dCTP/dUTP (module M00053, complete in this genome)]
(1) ADP => dADP. dADP + Thioredoxin disulfide + H2O <=> Thioredoxin + ADP (R02017, EC 1.17.4.1). Catalysed by ribonucleoside-diphosphate reductase alpha chain: AF91_06530; ribonucleoside-diphosphate reductase beta chain: AF91_06525.
(2) dADP => dATP. ATP + dADP <=> ADP + dATP (R01137, EC 2.7.4.6). Catalysed by nucleoside-diphosphate kinase: AF91_10450.
(3) New starting compound: GDP => dGDP. dGDP + Thioredoxin disulfide + H2O <=> GDP + Thioredoxin (R02019, EC 1.17.4.1). Catalysed by ribonucleoside-diphosphate reductase alpha chain: AF91_06530; ribonucleoside-diphosphate reductase beta chain: AF91_06525.
(4) dGDP => dGTP. ATP + dGDP <=> ADP + dGTP (R01857, EC 2.7.4.6). Catalysed by nucleoside-diphosphate kinase: AF91_10450.
(5) New starting compound: CDP => dCDP. dCDP + Thioredoxin disulfide + H2O <=> Thioredoxin + CDP (R02024, EC 1.17.4.1). Catalysed by ribonucleoside-diphosphate reductase alpha chain: AF91_06530; ribonucleoside-diphosphate reductase beta chain: AF91_06525.
(6) dCDP <=> dCTP. ATP + dCDP <=> ADP + dCTP (R02326, EC 2.7.4.6). Catalysed by nucleoside-diphosphate kinase: AF91_10450.
(7) New starting compound: UDP => dUDP. Reaction R02018 (AF91_06530, AF91_06525), as in step 1 of module M00938.
(8) dUDP <=> dUTP. Reaction R02331 (AF91_10450), as in step 2 of module M00938.

[De novo pyrimidine biosynthesis, glutamine (+ PRPP) => UMP (module M00051, partly present)]
(1) L-Glutamine => Carbamoyl phosphate. 2 ATP + L-Glutamine + HCO3- + H2O <=> 2 ADP + Orthophosphate + L-Glutamate + Carbamoyl phosphate (R00575, EC 6.3.5.5). Catalysed by carbamoyl-phosphate synthase large subunit: AF91_06625; carbamoyl-phosphate synthase small subunit: AF91_06620.
(2) Carbamoyl phosphate => N-Carbamoyl-L-aspartate. Carbamoyl phosphate + L-Aspartate <=> Orthophosphate + N-Carbamoyl-L-aspartate (R01397, EC 2.1.3.2). Catalysed by aspartate carbamoyltransferase catalytic subunit: AF91_06610.
(3) N-Carbamoyl-L-aspartate <=> (S)-Dihydroorotate. (S)-Dihydroorotate + H2O <=> N-Carbamoyl-L-aspartate (R01993, EC 3.5.2.3). Catalysed by dihydroorotase: AF91_06615.
(4) (S)-Dihydroorotate <=> Orotate. (S)-Dihydroorotate + Fumarate <=> Orotate + Succinate (R01867, EC 1.3.98.1). Catalysed by dihydroorotate dehydrogenase (fumarate): AF91_05220. Alternatively: (S)-Dihydroorotate + NAD+ <=> Orotate + H+ + NADH (R01869, EC 1.3.1.14). Catalysed by dihydroorotate dehydrogenase (NAD+) catalytic subunit: AF91_06630.
(5) Orotate + 5-Phospho-alpha-D-ribose 1-diphosphate <=> Orotidine 5'-phosphate. Orotidine 5'-phosphate + Diphosphate <=> Orotate + 5-Phospho-alpha-D-ribose 1-diphosphate (R01870, EC 2.4.2.10). Catalysed by orotate phosphoribosyltransferase: AF91_06640.
(6) Orotidine 5'-phosphate => UMP. Orotidine 5'-phosphate <=> UMP + CO2 (R00965, EC 4.1.1.23). Catalysed by orotidine-5'-phosphate decarboxylase: AF91_06635.

[Further reactions]
* Uracil => UMP. UMP + Diphosphate <=> Uracil + 5-Phospho-alpha-D-ribose 1-diphosphate (R00966, EC 2.4.2.9). Catalysed by uracil phosphoribosyltransferase: AF91_08090; pyrimidine operon attenuation protein / uracil phosphoribosyltransferase: AF91_06600.
* Uridine => UMP. ATP + Uridine <=> ADP + UMP (R00964, EC 2.7.1.48). Catalysed by uridine kinase: AF91_05540.
* Uridine => UMP. UTP + Uridine <=> UDP + UMP (R00967). Catalysed by uridine kinase: AF91_05540.
* Uridine => UMP. GTP + Uridine <=> GDP + UMP (R00968, EC 2.7.1.48). Catalysed by uridine kinase: AF91_05540.
* Uridine => UMP. ITP + Uridine <=> IDP + UMP (R00970). Catalysed by uridine kinase: AF91_05540.
* Uridine <=> Uracil. Uridine + Orthophosphate <=> Uracil + alpha-D-Ribose 1-phosphate (R01876, EC 2.4.2.2). Catalysed by pyrimidine-nucleoside phosphorylase: deoA (AF91_10615).
* Uridine => UMP. dGTP + Uridine <=> dGDP + UMP (R01880). Catalysed by uridine kinase: AF91_05540.
* Uridine => UMP. dTTP + Uridine <=> dTDP + UMP (R02097). Catalysed by uridine kinase: AF91_05540.
* Uridine => UMP. dCTP + Uridine <=> dCDP + UMP (R02327). Catalysed by uridine kinase: AF91_05540.
* Uridine => UMP. dUTP + Uridine <=> dUDP + UMP (R02332). Catalysed by uridine kinase: AF91_05540.
* dUMP => dUDP. ATP + dUMP <=> ADP + dUDP (R02098, EC 2.7.4.9). Catalysed by dTMP kinase: AF91_10885.
* Deoxyuridine => dUMP. ATP + Deoxyuridine <=> ADP + dUMP (R02099, EC 2.7.1.21). Catalysed by thymidine kinase: AF91_08115.
* Deoxyuridine <=> Uracil. Deoxyuridine + Orthophosphate <=> Uracil + 2-Deoxy-D-ribose 1-phosphate (R02484, EC 2.4.2.2). Catalysed by pyrimidine-nucleoside phosphorylase: deoA.
* Thymidine => dTMP. ATP + Thymidine <=> ADP + dTMP (R01567, EC 2.7.1.21). Catalysed by thymidine kinase: AF91_08115.
* Thymidine <=> Thymine + 2-Deoxy-D-ribose 1-phosphate. Thymidine + Orthophosphate <=> Thymine + 2-Deoxy-D-ribose 1-phosphate (R01570, EC 2.4.2.2). Catalysed by pyrimidine-nucleoside phosphorylase: deoA.
* dTTP => dTMP. dTTP + H2O <=> dTMP + Diphosphate (R11323, EC 3.6.1.-). Catalysed by nucleoside triphosphate pyrophosphatase: AF91_10750.
* UTP => UMP. UTP + H2O <=> UMP + Diphosphate (R00662, EC 3.6.1.-). Catalysed by nucleoside triphosphate pyrophosphatase: AF91_10750.
* UTP => dUTP. dUTP + Thioredoxin disulfide + H2O <=> UTP + Thioredoxin (R02023, EC 1.17.4.2). Catalysed by ribonucleoside-triphosphate reductase (thioredoxin): AF91_11350.
* UTP => dUTP. UTP + Formate <=> dUTP + CO2 + H2O (R11635, EC 1.1.98.6). Catalysed by ribonucleoside-triphosphate reductase (formate): AF91_14870.
* CTP => CMP. CTP + H2O <=> CMP + Diphosphate (R00515, EC 3.6.1.-). Catalysed by nucleoside triphosphate pyrophosphatase: AF91_10750.
* Cytosine <=> Cytidine. Cytidine + Orthophosphate <=> Cytosine + alpha-D-Ribose 1-phosphate (R02296, EC 2.4.2.2). Catalysed by pyrimidine-nucleoside phosphorylase: deoA.
* Cytidine => CMP. ATP + Cytidine <=> ADP + CMP (R00513, EC 2.7.1.48). Catalysed by uridine kinase: AF91_05540.
* Cytidine => CMP. UTP + Cytidine <=> UDP + CMP (R00516). Catalysed by uridine kinase: AF91_05540.
* CMP <=> CDP. ATP + CMP <=> ADP + CDP (R00512, EC 2.7.4.25). Catalysed by CMP/dCMP kinase: AF91_06995.
* dCMP => dUMP. dCMP + H2O <=> dUMP + Ammonia (R01663, EC 3.5.4.12). Catalysed by dCMP deaminase: AF91_06465.
* dCMP <=> dCDP. ATP + dCMP <=> ADP + dCDP (R01665, EC 2.7.4.25). Catalysed by CMP/dCMP kinase: AF91_06995.
* 2'-Deoxy-5-hydroxymethylcytidine-5'-diphosphate => 2'-Deoxy-5-hydroxymethylcytidine-5'-triphosphate. 2'-Deoxy-5-hydroxymethylcytidine-5'-diphosphate + ATP <=> 2'-Deoxy-5-hydroxymethylcytidine-5'-triphosphate + ADP (R00139, EC 2.7.4.6). Catalysed by nucleoside-diphosphate kinase: AF91_10450.
* Deoxycytidine => Deoxyuridine. Deoxycytidine + H2O <=> Deoxyuridine + Ammonia (R02485, EC 3.5.4.5). Catalysed by cytidine deaminase: AF91_06325.
* Cytidine => CMP. GTP + Cytidine <=> GDP + CMP (R00517, EC 2.7.1.48). Catalysed by uridine kinase: AF91_05540.
* Cytidine => CMP. dATP + Cytidine <=> dADP + CMP (R01548). Catalysed by uridine kinase: AF91_05540.
* Cytidine => Uridine. Cytidine + H2O <=> Uridine + Ammonia (R01878, EC 3.5.4.5). Catalysed by cytidine deaminase: AF91_06325.
* Cytidine => CMP. dGTP + Cytidine <=> dGDP + CMP (R02091). Catalysed by uridine kinase: AF91_05540.
* Cytidine => CMP. dCTP + Cytidine <=> dCDP + CMP (R02371). Catalysed by uridine kinase: AF91_05540.
* Cytidine => CMP. dUTP + Cytidine <=> dUDP + CMP (R02372). Catalysed by uridine kinase: AF91_05540.
* CTP => dCTP. dCTP + Thioredoxin disulfide + H2O <=> CTP + Thioredoxin (R02022, EC 1.17.4.2). Catalysed by ribonucleoside-triphosphate reductase (thioredoxin): AF91_11350.
* CTP => dCTP. CTP + Formate <=> dCTP + CO2 + H2O (R11636, EC 1.1.98.6). Catalysed by ribonucleoside-triphosphate reductase (formate): AF91_14870.
* 2',3'-Cyclic UMP => 3'-UMP. 2',3'-Cyclic UMP + H2O <=> 3'-UMP (R03538, EC 3.1.4.16). Catalysed by 2',3'-cyclic-nucleotide 2'-phosphodiesterase / 3'-nucleotidase: AF91_07085.
* 3'-UMP => Uridine. 3'-UMP + H2O <=> Uridine + Orthophosphate (R01877, EC 3.1.3.6). Catalysed by 2',3'-cyclic-nucleotide 2'-phosphodiesterase / 3'-nucleotidase: AF91_07085.
* 2',3'-Cyclic CMP => 3'-CMP. 2',3'-Cyclic CMP + H2O <=> 3'-CMP (R03929, EC 3.1.4.16). Catalysed by 2',3'-cyclic-nucleotide 2'-phosphodiesterase / 3'-nucleotidase: AF91_07085.
* 3'-CMP => Cytidine. 3'-CMP + H2O <=> Cytidine + Orthophosphate (R02370, EC 3.1.3.6). Catalysed by 2',3'-cyclic-nucleotide 2'-phosphodiesterase / 3'-nucleotidase: AF91_07085.

[Modules complete in this genome]
* Pyrimidine ribonucleotide biosynthesis, UMP => UDP/UTP,CDP/CTP (M00052)
* Deoxyribonucleotide biosynthesis, ADP/GDP/CDP/UDP => dATP/dGTP/dCTP/dUTP (M00053)
* Pyrimidine deoxyribonucleotide biosynthesis, UDP => dTTP (M00938)
